# Cardiolipin Biosynthesis CL(i-14:0/15:0/a-15:0/i-17:0) (PW317910)

Organism: Mus musculus
Category: Metabolic
Propagated by homology from PW234860

## Description
Cardiolipin (CL) is an important component of the inner mitochondrial membrane where it constitutes about 20% of the total lipid composition. It is essential for the optimal function of numerous enzymes that are involved in mitochondrial energy metabolism (Wikipedia). Cardiolipin biosynthesis occurs mainly in the mitochondria, but there also exists an alternative synthesis route for CDP-diacylglycerol that takes place in the endoplasmic reticulum. This second route may supplement this pathway. All membrane-localized enzymes are coloured dark green in the image. First, dihydroxyacetone phosphate (or glycerone phosphate) from glycolysis is used by the cytosolic enzyme glycerol-3-phosphate dehydrogenase [NAD(+)] to synthesize sn-glycerol 3-phosphate. Second, the mitochondrial outer membrane enzyme glycerol-3-phosphate acyltransferase esterifies an acyl-group to the sn-1 position of sn-glycerol 3-phosphate to form 1-acyl-sn-glycerol 3-phosphate (lysophosphatidic acid or LPA). Third, the enzyme 1-acyl-sn-glycerol-3-phosphate acyltransferase converts LPA into phosphatidic acid (PA or 1,2-diacyl-sn-glycerol 3-phosphate) by esterifying an acyl-group to the sn-2 position of the glycerol backbone. PA is then transferred to the inner mitochondrial membrane to continue cardiolipin synthesis. Fourth, magnesium-dependent phosphatidate cytidylyltransferase catalyzes the conversion of PA into CDP-diacylglycerol. Fifth, CDP-diacylglycerol--glycerol-3-phosphate 3-phosphatidyltransferase synthesizes phosphatidylglycerophosphate (PGP). Sixth, phosphatidylglycerophosphatase and protein-tyrosine phosphatase dephosphorylates PGP to form phosphatidylglycerol (PG). Last, cardiolipin synthase catalyzes the synthesis of cardiolipin by transferring a phosphatidyl group from a second CDP-diacylglycerol to PG. It requires a divalent metal cation cofactor.

## Reactions among these elements
1. Dihydroxyacetone phosphate + NADH => Glycerol 3-phosphate + NAD; enzyme: Glycerol-3-phosphate dehydrogenase [NAD(+)], cytoplasmic (Gpd1)
2. Isotetradecanoyl-CoA + Glycerol 3-phosphate => Coenzyme A + LysoPA(i-14:0/0:0); enzyme: Glycerol-3-phosphate acyltransferase

## Proteins
Glycerol-3-phosphate dehydrogenase [NAD(+)], cytoplasmic (Gpd1, P13707); Glycerol-3-phosphate dehydrogenase [NAD(+)], cytoplasmic (Gpd1, Q5DTS5); 1-Acyl-sn-glycerol-3-phosphate acyltransferase epsilon (Agpat5, Q9D1E8); 1-acyl-sn-glycerol-3-phosphate acyltransferase epsilon (Agpat5, Q8CGN6); Phosphatidate cytidylyltransferase 2 (Cds2, Q99L43); Phosphatidate cytidylyltransferase 2 (Cds2, Q6NSU1); CDP-diacylglycerol--glycerol-3-phosphate 3-phosphatidyltransferase, mitochondrial (Pgs1, Q8BHF7); CDP-diacylglycerol--glycerol-3-phosphate 3-phosphatidyltransferase, mitochondrial (Pgs1, Q8R4R7); Phosphatidylglycerophosphatase and protein-tyrosine phosphatase 1 (Ptpmt1, Q66GT5); Phosphatidylglycerophosphatase and protein-tyrosine phosphatase 1 (Ptpmt1, Q9D622); Glycerol-3-phosphate acyltransferase; Cardiolipin synthase

## Genes in the diagram
Gpam, Crls1

## Metabolites
CDP-DG(a-15:0/i-17:0); Coenzyme A; Cytidine monophosphate; Cytidine triphosphate; Dihydroxyacetone phosphate; Glycerol 3-phosphate; Hydrogen Ion; Isotetradecanoyl-CoA; LysoPA(i-14:0/0:0); NAD; NADH; Pentadecanoyl-CoA; PG(16:0/16:0); Phosphate; Pyrophosphate; Water